AGORA2 Salmonella enterica subsp enterica serovar Enteritidis str CDC 2010K 1559: Terpenoid backbone biosynthesis
Organism: Salmonella enterica subsp enterica serovar Enteritidis str CDC 2010K 1559
15 reactions and 9 genes.

reaction | equation | compartment | EC | gene rule | PMID
1-deoxy-D-xylulose 5-phosphate synthase | Glyceraldehyde 3-phosphate + H+ + Pyruvate => CO2 + 1-deoxy-D-xylulose 5-phosphate | cytosol | 4.1.3.37 | 886718.3.4413.peg | -
1-deoxy-D-xylulose reductoisomerase, reversible | 1-deoxy-D-xylulose 5-phosphate + H+ + NADPH <=> 2-C-methyl-D-erythritol 4-phosphate + NADP+ | cytosol | 1.1.1.267 | SEEE1559_RS29535 | -
2-C-methyl-D-erythritol 4-phosphate cytidylyltransferase | 2-C-methyl-D-erythritol 4-phosphate + CTP + H+ => 4-(cytidine 5-diphospho)-2-C-methyl-D-erythritol + Diphosphate | cytosol | 2.7.7.60 | SEEE1559_RS40190 | -
4-(cytidine 5-diphospho)-2-C-methyl-D-erythritol kinase | 4-(cytidine 5-diphospho)-2-C-methyl-D-erythritol + ATP => 2-phospho-4-(cytidine 5-diphospho)-2-C-methyl-D-erythritol + ADP + H+ | cytosol | 2.7.1.148 | SEEE1559_RS40510 | -
2-C-methyl-D-erythritol 2,4-cyclodiphosphate synthase | 2-phospho-4-(cytidine 5-diphospho)-2-C-methyl-D-erythritol => 2-C-methyl-D-erythritol 2,4-cyclodiphosphate + CMP | cytosol | 4.6.1.12 | SEEE1559_RS40185 | -
2C-methyl-D-erythritol 2,4 cyclodiphosphate dehydratase | 2-C-methyl-D-erythritol 2,4-cyclodiphosphate + NADH => 1-hydroxy-2-methyl-2-(E)-butenyl 4-diphosphate + H2O + NAD+ | cytosol | 1.17.7.1 | SEEE1559_RS37250 | -
1-hydroxy-2-methyl-2-(E)-butenyl 4-diphosphate reductase (dmpp) | 1-hydroxy-2-methyl-2-(E)-butenyl 4-diphosphate + H+ + NADH => Dimethylallyl diphosphate + H2O + NAD+ | cytosol | 1.17.1.2 | SEEE1559_RS26225 | -
4-hydroxy-3-methylbut-2-enyl diphosphate reductase (NADP), reversible | 1-hydroxy-2-methyl-2-(E)-butenyl 4-diphosphate + H+ + NADPH <=> Dimethylallyl diphosphate + H2O + NADP+ | cytosol | 1.17.1.2 | SEEE1559_RS26225 | -
1-hydroxy-2-methyl-2-(E)-butenyl 4-diphosphate reductase (ipdp) | 1-hydroxy-2-methyl-2-(E)-butenyl 4-diphosphate + H+ + NADH => H2O + Isopentenyl diphosphate + NAD+ | cytosol | 1.17.1.2 | SEEE1559_RS26225 | -
geranylgeranyltranstransferase | 2-trans,6-trans,10-trans-geranylgeranyl diphosphate(3-) + Isopentenyl diphosphate => all-trans-Pentaprenyl diphosphate + Diphosphate | cytosol | 2.5.1.81 | SEEE1559_RS30995 | -
trans-pentaprenyltranstransferase | Isopentenyl diphosphate + all-trans-Pentaprenyl diphosphate => all-trans-Hexaprenyl diphosphate + Diphosphate | cytosol | 2.5.1.90 | SEEE1559_RS30995 | -
trans-hexaprenyltranstransferase | all-trans-Hexaprenyl diphosphate + Isopentenyl diphosphate => all-trans-Heptaprenyl diphosphate + Diphosphate | cytosol | 2.5.1.30 | SEEE1559_RS30995 | -
all-trans-Heptaprenyltransferase | all-trans-Heptaprenyl diphosphate + Isopentenyl diphosphate => all-trans-Octaprenyl diphosphate + Diphosphate | cytosol | 2.5.1.90 | SEEE1559_RS30995 | -
isopentenyl-diphosphateNAD(P)+ oxidoreductase | 1-hydroxy-2-methyl-2-(E)-butenyl 4-diphosphate + H+ + NADPH => H2O + Isopentenyl diphosphate + NADP+ | cytosol | 1.17.1.2 | SEEE1559_RS26225 | -
solanesyl-diphosphate:4-hydroxybenzoate nonaprenyltransferase | 4-hydroxybenzoate + all-trans-Nonaprenyl diphosphate; solanesyl diphosphate <=> Nonaprenyl-4-hydroxybenzoate + Diphosphate | cytosol | - | SEEE1559_RS46270 | -